Model Exported from COBRA Toolbox (sybirg/S12_gem): tRNA-uridine 2-thiolation (bacteria)
Organism: an organism or community that the file does not name
5 reactions and 5 genes.

- L-cysteine + -Cys- => L-alanine + C15812 in the unknownCompartment1. cysteine desulfurase;L-cysteine:[protein cysteine] sulfurtransferase, encoded by RPPX_RS04900 or RPPX_RS19385.
- FAD + 2 H+ + H2O + a 5-carboxymethylaminomethyl-2-thiouridine34 in tRNA => FADH2 + glyoxylate + a 5-(aminomethyl)-2-thiouridine34 in tRNA in the unknownCompartment1. 5-aminomethyl-2-thiouridine synthase, encoded by RPPX_RS16210. PMID 15247431.
- S-Adenosyl-L-methionine + a 5-(aminomethyl)-2-thiouridine34 in tRNA => S-adenosyl-L-homocysteine + H+ + a 5-[(methylamino)methyl]-2-thiouridine34 in tRNA in the unknownCompartment1. 5-methylaminomethyl-2-thiouridine-forming methyltransferase, encoded by RPPX_RS16210.
- ATP + A(H2) + TusE-S-sulfanylcysteine + a tRNA uridine34 => AMP + an oxidized electron carrier + diphosphate + H+ + TusE-L-cysteine + a 2-thiouridine in tRNA in the unknownCompartment1. tRNA-specific 2-thiouridylase, encoded by RPPX_RS00400.
- an oxidized electron carrier + glycine + GTP + (-)CH2H4folate + H2O + a 2-thiouridine in tRNA => DIHYDROFOLATE-GLU-N + A(H2) + GDP + 2 H+ + phosphate + a 5-carboxymethylaminomethyl-2-thiouridine34 in tRNA in the unknownCompartment1. 5-carboxymethylaminomethyluridine-tRNA synthase, encoded by RPPX_RS09465.